Saccharomyces cerevisiae-M-839.6428285154686 (SandraCastilloPriego/CarveFungi): Pyrimidine metabolism
Organism: Saccharomyces cerevisiae
49 reactions and 20 genes.
The model file names no subsystems; reactions are grouped by the subsystem or pathway that their identifiers have in BiGG, VMH, KEGG or MetaCyc, so a group may be only a fragment of its pathway.

1. UMP:diphosphate phospho-D-ribosyltransferase (2.4.2.9)
   5-O-phosphonato-alpha-D-ribofuranosyl diphosphate(5-) + uracil => diphosphate(3-) + UMP(2-)  (cytosol)
   Genes: NP_011996.2
   KEGG R00966

2. Orotidine-5'-phosphate:diphosphate phospho-D-ribosyl-transferase (2.4.2.10)
   orotate + 5-O-phosphonato-alpha-D-ribofuranosyl diphosphate(5-) <=> orotidine 5'-phosphate(3-) + diphosphate(3-)  (cytosol)
   Genes: NP_013998.1 or NP_013601.1 or NP_010893.3
   KEGG R01870

3. orotidine-5'-phosphate carboxy-lyase (UMP-forming) (4.1.1.23)
   H+ + orotidine 5'-phosphate(3-) => CO2 + UMP(2-)  (cytosol)
   Genes: NP_010893.3
   KEGG R00965

4. UMP/CMP kinase (2.7.4.14|2.7.4.4)
   ATP(4-) + UMP(2-) => ADP(3-) + UDP(3-)  (cytosol)
   Genes: NP_012901.3
   KEGG R00158

5. ATP:dTMP phosphotransferase (2.7.4.9|2.7.4.12)
   ATP(4-) + dTMP(2-) <=> ADP(3-) + dTDP(3-)  (cytosol)
   Genes: NP_012591.1
   KEGG R02094

6. ATP:dTDP phosphotransferase (2.7.4.6)
   ATP(4-) + dTDP(3-) => ADP(3-) + dTTP(4-)  (cytosol)
   Genes: NP_012856.1
   KEGG R02093

7. dTTP:uridine 5'-phosphotransferase (2.7.1.48)
   dTTP(4-) + uridine => dTDP(3-) + H+ + UMP(2-)  (cytosol)
   Genes: NP_014409.1
   KEGG R02097

8. dTDP phosphohydrolase (3.6.1.5)
   dTDP(3-) + H2O => dTMP(2-) + H+ + phosphate  (cytosol)
   KEGG R02092

9. dTTP:cytidine 5'-phosphotransferase (2.7.1.48)
   cytidine + dTTP(4-) => CMP(2-) + dTDP(3-) + H+  (cytosol)
   Genes: NP_014409.1
   KEGG R02096

10. ATP:CMP phosphotransferase (2.7.4.14|2.7.4.25)
   ATP(4-) + CMP(2-) => ADP(3-) + CDP(3-)  (cytosol)
   Genes: NP_012901.3
   KEGG R00512

11. 2'-Deoxycytidine diphosphate:oxidized-thioredoxin 2'-oxidoreductase (1.17.4.1)
   CDP(3-) + 2 H+ + reduced thioredoxin => dCDP(3-) + H2O + oxidized thioredoxin  (cytosol)
   Genes: NP_012198.3 or NP_010993.1
   KEGG R02024

12. ATP:dCDP phosphotransferase (2.7.4.6)
   ATP(4-) + dCDP(3-) => ADP(3-) + dCTP(4-)  (cytosol)
   Genes: NP_012856.1
   KEGG R02326

13. dCTP:uridine 5'-phosphotransferase (2.7.1.48)
   dCTP(4-) + uridine => dCDP(3-) + H+ + UMP(2-)  (cytosol)
   Genes: NP_014409.1
   KEGG R02327

14. dCTP:cytidine 5'-phosphotransferase (2.7.1.48)
   cytidine + dCTP(4-) => CMP(2-) + dCDP(3-) + H+  (cytosol)
   Genes: NP_014409.1
   KEGG R02371

15. cytidine-5'-monophosphate phosphohydrolase (3.1.3.5|3.1.3.91)
   CMP(2-) + H2O => cytidine + phosphate  (cytosol)
   KEGG R00511

16. ATP:cytidine 5'-phosphotransferase (2.7.1.48)
   ATP(4-) + cytidine => ADP(3-) + CMP(2-) + H+  (cytosol)
   Genes: NP_014409.1
   KEGG R00513

17. GTP:cytidine 5'-phosphotransferase (2.7.1.48)
   cytidine + GTP(4-) => CMP(2-) + GDP(3-) + H+  (cytosol)
   Genes: NP_014409.1
   KEGG R00517

18. dATP:cytidine 5'-phosphotransferase (2.7.1.48)
   cytidine + dATP(4-) => CMP(2-) + dADP(3-) + H+  (cytosol)
   Genes: NP_014409.1
   KEGG R01548

19. ITP:cytidine 5'-phosphotransferase (2.7.1.48)
   cytidine + ITP(4-) => CMP(2-) + H+ + IDP(3-)  (cytosol)
   Genes: NP_014409.1
   KEGG R00962

20. UTP:cytidine 5'-phosphotransferase (2.7.1.48)
   cytidine + UTP(4-) => CMP(2-) + H+ + UDP(3-)  (cytosol)
   Genes: NP_014409.1
   KEGG R00516

21. 2'-Deoxyuridine 5'-diphosphate:oxidized-thioredoxin 2'-oxidoreductase (1.17.4.1)
   2 H+ + reduced thioredoxin + UDP(3-) => dUDP(3-) + H2O + oxidized thioredoxin  (cytosol)
   Genes: NP_012198.3 or NP_010993.1
   KEGG R02018

22. ATP:dUDP phosphotransferase (2.7.4.6)
   ATP(4-) + dUDP(3-) => ADP(3-) + dUTP(4-)  (cytosol)
   Genes: NP_012856.1
   KEGG R02331

23. dUTP:cytidine 5'-phosphotransferase (2.7.1.48)
   cytidine + dUTP(4-) => CMP(2-) + dUDP(3-) + H+  (cytosol)
   Genes: NP_014409.1
   KEGG R02372

24. dUTP:uridine 5'-phosphotransferase (2.7.1.48)
   dUTP(4-) + uridine => dUDP(3-) + H+ + UMP(2-)  (cytosol)
   Genes: NP_014409.1
   KEGG R02332

25. dUTP nucleotidohydrolase (3.6.1.9|3.6.1.19|3.6.1.23)
   dUTP(4-) + H2O => dUMP(2-) + H+ + diphosphate(3-)  (cytosol)
   Genes: NP_009811.3
   KEGG R02100

26. 5.10-Methylenetetrahydrofolate:dUMP C-methyltransferase (2.1.1.45)
   dUMP(2-) + (6R)-5,10-methylenetetrahydrofolate(2-) => dihydrofolate(2-) + dTMP(2-)  (cytosol)
   Genes: NP_014717.2
   KEGG R02101

27. ATP:dUMP phosphotransferase (2.7.4.4|2.7.4.9)
   ATP(4-) + dUMP(2-) => ADP(3-) + dUDP(3-)  (cytosol)
   Genes: NP_012591.1
   KEGG R02098

28. NADPH:oxidized-thioredoxin oxidoreductase (1.8.1.9)
   NADPH(4-) + oxidized thioredoxin => H+ + NADP(3-) + reduced thioredoxin  (cytosol)
   Genes: NP_010640.1
   KEGG R02016

29. ATP:UDP phosphotransferase (2.7.4.6)
   ATP(4-) + UDP(3-) => ADP(3-) + UTP(4-)  (cytosol)
   Genes: NP_012856.1
   KEGG R00156

30. UTP:uridine 5'-phosphotransferase (2.7.1.48)
   uridine + UTP(4-) => H+ + UDP(3-) + UMP(2-)  (cytosol)
   Genes: NP_014409.1
   KEGG R00967

31. UDP phosphohydrolase (3.6.1.5|3.6.1.6)
   H2O + UDP(3-) => H+ + phosphate + UMP(2-)  (cytosol)
   KEGG R00155

32. UTP phosphohydrolase (3.6.1.5|3.6.1.39)
   H2O + UTP(4-) => H+ + phosphate + UDP(3-)  (cytosol)
   KEGG R00159

33. UTP:L-glutamine amido-ligase (ADP-forming) (6.3.4.2)
   ATP(4-) + L-glutamine zwitterion + H2O + UTP(4-) => ADP(3-) + CTP(4-) + L-glutamate + 2 H+ + phosphate  (cytosol)
   Genes: NP_012637.4 or NP_009514.1
   KEGG R00573

34. CDP phosphohydrolase (3.6.1.5)
   CTP(4-) + H2O => CDP(3-) + H+ + phosphate  (cytosol)
   KEGG R00514

35. ATP:CDP phosphotransferase (2.7.4.6)
   ATP(4-) + CDP(3-) => ADP(3-) + CTP(4-)  (cytosol)
   Genes: NP_012856.1
   KEGG R00570

36. CDP phosphohydrolase (3.6.1.5)
   CDP(3-) + H2O => CMP(2-) + H+ + phosphate  (cytosol)
   KEGG R00514

37. dGTP:cytidine 5'-phosphotransferase (2.7.1.48)
   cytidine + dGTP(4-) => CMP(2-) + dGDP(3-) + H+  (cytosol)
   Genes: NP_014409.1
   KEGG R02091

38. Cytidine aminohydrolase (3.5.4.5)
   cytidine + H2O + H+ => ammonium + uridine  (cytosol)
   Genes: NP_013346.1
   KEGG R01878

39. dGTP:uridine 5'-phosphotransferase (2.7.1.48)
   dGTP(4-) + uridine => dGDP(3-) + H+ + UMP(2-)  (cytosol)
   Genes: NP_014409.1
   KEGG R01880

40. ITP:uridine 5'-phosphotransferase (2.7.1.48)
   ITP(4-) + uridine => H+ + IDP(3-) + UMP(2-)  (cytosol)
   Genes: NP_014409.1
   KEGG R00970

41. dATP:uridine 5'-phosphotransferase (2.7.1.48)
   dATP(4-) + uridine => dADP(3-) + H+ + UMP(2-)  (cytosol)
   Genes: NP_014409.1
   KEGG R01549

42. ATP:uridine 5'-phosphotransferase (2.7.1.48)
   ATP(4-) + uridine => ADP(3-) + H+ + UMP(2-)  (cytosol)
   Genes: NP_014409.1
   KEGG R00964

43. GTP:uridine 5'-phosphotransferase (2.7.1.48)
   GTP(4-) + uridine => GDP(3-) + H+ + UMP(2-)  (cytosol)
   Genes: NP_014409.1
   KEGG R00968

44. dTTP nucleotidohydrolase (3.6.1.5)
   dTTP(4-) + H2O => dTDP(3-) + H+ + phosphate  (cytosol)
   KEGG R02095

45. uracil hydro-lyase (adding D-ribose 5-phosphate pseudouridine-5'-phosphate-forming) (4.2.1.70), EC 5.4.99.-, 5.4.99.25, 5.4.99.44, 5.4.99.45
   aldehydo-D-ribose 5-phosphate(2-) + uracil => H2O + pseudouridine 5'-phosphate(2-)  (cytosol)
   Genes: NP_015112.1
   KEGG R01055

46. HCO3-:L-glutamine amido-ligase (ADP-forming. carbamate-phosphorylating) (6.3.5.5)
   2 ATP(4-) + L-glutamine zwitterion + H2O + hydrogencarbonate => 2 ADP(3-) + carbamoyl phosphate(2-) + L-glutamate + 2 H+ + phosphate  (cytosol)
   Genes: NP_012405.2
   KEGG R00575

47. carbamoyl-phosphate:L-aspartate carbamoyltransferase (2.1.3.2)
   L-aspartate + carbamoyl phosphate(2-) => N-carbamoyl-L-aspartate(2-) + H+ + phosphate  (cytosol)
   Genes: NP_012405.2
   KEGG R01397

48. (S)-dihydroorotate amidohydrolase (3.5.2.3)
   N-carbamoyl-L-aspartate(2-) + H+ <=> (S)-dihydroorotate + H2O  (cytosol)
   Genes: NP_013524.1
   KEGG R01993

49. (S)-dihydroorotate:quinone oxidoreductase (1.3.98.1)
   (S)-dihydroorotate + fumarate(2-) => orotate + succinate(2-)  (cytosol)
   Genes: NP_012706.1
   KEGG R01867